Vitamins and Cofactor Biosynthesis in an organism or community that the file does not name
Subsystem of B_caccae (behzadk/ParaGEM), a genome-scale metabolic model of an organism or community that the file does not name. It holds 5 reactions and 3 genes.
The model file names no subsystems; reactions are grouped by the subsystem or pathway that their identifiers have in BiGG, VMH, KEGG or MetaCyc, so a group may be only a fragment of its pathway.

reaction | equation | compartment | EC | gene rule | PMID
CPPPGOAN2: Oxygen Independent coproporphyrinogen-III oxidase | 2 S-Adenosyl-L-methionine + Coproporphyrinogen III + 2 NADPH + 2 Ferredoxin (oxidized form 4:2) → 2 CO2 + 2 5'-Deoxyadenosine + 2 H+ + 2 L-Methionine + 2 NADP+ + Protoporphyrinogen IX + 2 Ferredoxin (reduced form 4:2) | cytosol | - | EDM19768_1 | -
HMPK2: Hydroxymethylpyrimidine kinase (CTP) | 4-Amino-5-hydroxymethyl-2-methylpyrimidine + CTP → 4-Amino-2-methyl-5-phosphomethylpyrimidine + CDP + H+ | cytosol | - | EDM22272_1 | -
HMPK3: Hydroxymethylpyrimidine kinase (UTP) | 4-Amino-5-hydroxymethyl-2-methylpyrimidine + UTP → 4-Amino-2-methyl-5-phosphomethylpyrimidine + H+ + UDP | cytosol | - | EDM22272_1 | -
HMPK4: Hydroxymethylpyrimidine kinase (GTP) | 4-Amino-5-hydroxymethyl-2-methylpyrimidine + GTP → 4-Amino-2-methyl-5-phosphomethylpyrimidine + GDP + H+ | cytosol | - | EDM22272_1 | -
PPNCL: Phosphopantothenate-cysteine ligase | D-4'-Phosphopantothenate + CTP + L-Cysteine → N-((R)-4-Phosphopantothenoyl)-L-cysteine + CDP + H+ + Phosphate | cytosol | 6.3.2.5 | EDM20355_1 | -

Genes: EDM19768_1, EDM22272_1, EDM20355_1